One subsystem of CP061335 (sDiegoMart/coralme), a genome-scale metabolic model of an organism or community that the file does not name: 12 reactions and 17 genes.
The model file names no subsystems; reactions are grouped by the subsystem or pathway that their identifiers have in BiGG, VMH, KEGG or MetaCyc, so a group may be only a fragment of its pathway.

reaction | equation | compartment | EC | gene rule | PMID
4 hydroxybenzoate NADPHoxygen oxidoreductase  3 hydroxylating | O2 + H+ + NADPH + 4-Hydroxybenzoate → H2O + NADP+ + 3,4-Dihydroxybenzoate | cytosol | 1.14.13.2, 1.14.13.33 | G_PA14_03050 [ICJ54_16615] | -
Protocatechuate 3 4 dioxygenase | O2 + 3,4-Dihydroxybenzoate → 2 H+ + Cis,cis-Butadiene-1,2,4-tricarboxylate | cytosol | 1.13.11.3 | G_PA14_01900 [ICJ54_23495] and G_PA14_01910 [ICJ54_23490] | -
3 carboxy cis cis muconate cycloisomerase | H+ + Cis,cis-Butadiene-1,2,4-tricarboxylate → 4-Carboxymuconolactone | cytosol | 5.5.1.2 | G_PA14_02830 [ICJ54_22425] | -
4-CARBOXYMUCONOLACTONE-DECARBOXYLASE-RXN | H+ + 4-Carboxymuconolactone → CO2 + 5-Oxo-4,5-dihydrofuran-2-acetate | cytosol | 4.1.1.44 | G_PA14_02850 [ICJ54_22415] or G_PA14_58220 [ICJ54_06660] | -
Mucolactone isomerase | Mucolactone ⇌ 5-Oxo-4,5-dihydrofuran-2-acetate | cytosol | 5.3.3.4 | G_PA14_32230 [ICJ54_17325] | -
3-oxoadipate enol-lactone hydrolase | H2O + 5-Oxo-4,5-dihydrofuran-2-acetate → H+ + 3-Oxoadipate | cytosol | 3.1.1.24 | G_PA14_02840 [ICJ54_22420] | -
3-oxoadipate CoA-transferase | Succinyl-CoA + 3-Oxoadipate → 3-Oxoadipyl-CoA + Succinate | cytosol | 2.8.3.6, 2.8.3.5 | G_PA14_38660 [ICJ54_15505] and G_PA14_38640 [ICJ54_15500] | -
Benzoate 1,2-dioxygenase | O2 + H+ + NADH + Benzoate → NAD+ + Cis-1,2-Dihydroxycyclohexa-3,5-diene-1-carboxylate | cytosol | 1.14.12.10, 1.14.12.-, 1.18.1.- | G_PA14_32080 [ICJ54_15285] and G_PA14_32100 [ICJ54_15280] and G_PA14_32110 [ICJ54_15275] | -
1,2-dihydrodihydroxybenzoate dehydrogenase | NAD+ + Cis-1,2-Dihydroxycyclohexa-3,5-diene-1-carboxylate → NADH + CO2 + Catechol | cytosol | 1.3.1.25, 1.3.1.- | G_PA14_32130 [ICJ54_15270] | -
Catechol 1,2-dioxygenase; | O2 + Catechol → 2 H+ + Cis,cis-Muconate | cytosol | 1.13.11.1 | G_PA14_32240 [ICJ54_17320] | -
Muconate cycloisomerase | H+ + Cis,cis-Muconate ⇌ Mucolactone | cytosol | 5.5.1.1 | G_PA14_32220 [ICJ54_17330] | -
Dehydroshikimate dehydratase | 3-Dehydroshikimate → H2O + 3,4-Dihydroxybenzoate | cytosol | 4.2.1.118, 1.13.11.27 | G_PA14_03000 [ICJ54_12005] | -

Subsystem: Aromatic Compounds Degradation, B Ketoadipate pathway